Vitamin B6 metabolism in Lactiplantibacillus plantarum
Subsystem of Lactobacillus plantarum strain 5-2 (Tjmoutinho/Lactobacillus), a genome-scale metabolic model of Lactiplantibacillus plantarum. It holds 7 reactions and 4 genes.
The model file names no subsystems; reactions are grouped by the subsystem or pathway that their identifiers have in BiGG, VMH, KEGG or MetaCyc, so a group may be only a fragment of its pathway.

- H2O + NAD + D-Erythrose4-phosphate -> NADH + 2 H+ + 4-Phosphoerythronate in the cytosol. D-erythrose 4-phosphate:NAD+ oxidoreductase (EC 1.2.1.72), encoded by 1590_._152_._peg_._635.
- ATP + Pyridoxal <-> ADP + Pyridoxal phosphate + H+ in the cytosol. ATP:pyridoxal 5'-phosphotransferase (EC 2.7.1.35), encoded by 1590_._152_._peg_._503.
- H2O + 4-(Phosphonooxy)-threonine -> Phosphate + 4-Hydroxy-L-threonine in the cytosol. O-Phospho-4-hydroxy-L-threonine phospho-lyase (adding water) (EC 4.2.3.1), encoded by 1590_._152_._peg_._2400.
- ATP + Pyridoxol <-> ADP + H+ + Pyridoxine phosphate in the cytosol. ATP:pyridoxine 5'-phosphotransferase (EC 2.7.1.-, 2.7.1.35), encoded by 1590_._152_._peg_._503.
- ATP + PM <-> ADP + H+ + Pyridoxamine phosphate in the cytosol. ATP:pyridoxal 5'-phosphotransferase (EC 2.7.1.35), encoded by 1590_._152_._peg_._503.
- 2-Oxoglutarate + 4-(Phosphonooxy)-threonine <-> L-Glutamate + 2-Oxo-3-hydroxy-4-phosphobutanoate in the cytosol. O-Phospho-4-hydroxy-L-threonine:2-oxoglutarate aminotransferase (EC 2.6.1.52), encoded by 1590_._152_._peg_._176.
- L-Glutamine + Glyceraldehyde3-phosphate + D-Ribulose5-phosphate -> 3 H2O + Phosphate + Pyridoxal phosphate + L-Glutamate + H+ in the cytosol. Pyridoxal 5-phosphate synthase, no gene assigned.